892 (emmaatlls/git_repository_emma), a genome-scale metabolic model of an organism or community that the file does not name: subsystems with one or two reactions
The model file names no subsystems; reactions are grouped by the subsystem or pathway that their identifiers have in BiGG, VMH, KEGG or MetaCyc, so a group may be only a fragment of its pathway.

Benzoate degradation
1. 3-oxoadipyl-CoA thiolase (3OXCOAT), EC 2.3.1.16, 2.3.1.174
   CoA + 3-Oxoadipyl-CoA → Acetyl-CoA + Succinyl-CoA  (cytosol)
   Genes: OIDAAP_04327 or OIDAAP_04483
2. 4 carboxymuconolactone decarboxylase (CMLDC), EC 4.1.1.44
   4-Carboxymuconolactone + H+ → 5-Oxo-4,5-dihydrofuran-2-acetate + CO2  (cytosol)
   Genes: OIDAAP_01650

Urea cycle and metabolism of amino groups
1. 4-Aminobutyraldehyde:NAD+ oxidoreductase (4ABUTD), EC 1.2.1.3
   4-Aminobutanal + H2O + NADP+ ⇌ 4-Aminobutanoate + 2 H+ + NADPH  (cytosol)
   Genes: OIDAAP_01717 or OIDAAP_02902 or OIDAAP_03425

Aromatic Acid Breakdown
1. Aldehyde dehydrogenase  4 hydroxyphenylacetaldehyde  NAD (4HALDD), EC 1.2.1.53
   4-Hydroxyphenylacetaldehyde + H2O + NAD+ ⇌ 4-Hydroxyphenylacetate + 2 H+ + NADH  (cytosol)
   Genes: OIDAAP_03814
2. OPET decarboxylase (OPETDC)
   5-Carboxy-2-oxohept-3-enedioate + H+ → 2-Hydroxyhepta-2-4-dienedioate + CO2  (cytosol)
   Genes: OIDAAP_00189

Cofactor and Prosthetic Group Biosynthesis, Thiamine Metabolism
1. 4 hydroxy benzyl alcohol dehydrogenase (4HBADH)
   4-Hydroxy-benzyl alcohol + NAD+ ⇌ 4-Hydroxybenzaldehyde + H+ + NADH  (cytosol)

Amino acid metabolism: Valine, Leucine and Isoleucine biosynthesis
1. Acetolactate synthase (step 2) (ACLSb)
   2-(alpha-Hydroxyethyl)thiamine diphosphate + Pyruvate → (S)-2-Acetolactate + Thiamine diphosphate  (cytosol)
   Genes: OIDAAP_03800 or OIDAAP_05333

Vitamins & Cofactor Biosynthesis
1. [acyl-carrier-protein] phosphodiesterase (ACPpds), EC 3.1.4.14
   Acyl carrier protein + H2O → Apoprotein + 2 H+ + Pantetheine 4'-phosphate  (cytosol)
   Genes: OIDAAP_04448
2. MNXR85327 (ADOCBIAH), EC 3.5.1.90
   Adenosyl cobinamide + H2O ⇌ Adenosyl-cobyric acid + 1-Aminopropan-2-ol  (cytosol)

Energy Production and Conversion
1. Acetyl-CoA synthetase (ACS_1)
   Acetate + ATP + CoA → Acetyl-CoA + AMP + Diphosphate  (cytosol)
   Genes: OIDAAP_04700

Alternate Carbon, Butanediol Metabolism
1. Acetoin dehydrogenase (ACTD2)
   R Acetoin + CoA + NAD+ → Acetaldehyde + Acetyl-CoA + H+ + NADH  (cytosol)
   Genes: OIDAAP_02649 or OIDAAP_04821 or OIDAAP_05653

Pyruvate Met
1. Acylphosphatase (2) (ACYP_2), EC 3.6.1.7
   Acetyl phosphate + H2O → Acetate + H+ + Phosphate  (cytosol)
   Genes: OIDAAP_03202

Coenzymes and prosthetic groups
1. 4 amino 5 hydroxymethyl 2 methylpyrimidine synthetase (AHMMPS_1)
   5-amino-1-(5-phospho-D-ribosyl)imidazole + H2O → 4-Amino-5-hydroxymethyl-2-methylpyrimidine + Glycolaldehyde + 0.5 O2 + Phosphate  (cytosol)
   Genes: OIDAAP_03127

Purine metabolism (De novo)
1. Phosphoribosylaminoimidazole carboxylase  ATP dependent (AIRC1)
   5-amino-1-(5-phospho-D-ribosyl)imidazole + ATP + CO2 + H2O → 5-amino-1-(5-phospho-D-ribosyl)imidazole-4-carboxylate + ADP + 2 H+ + Phosphate  (cytosol)
   Genes: OIDAAP_04713 and OIDAAP_04714

IMP Biosynthesis
1. Phosphoribosylaminoimidazole carboxylase (AIRCr), EC 4.1.1.21
   5-amino-1-(5-phospho-D-ribosyl)imidazole + CO2 ⇌ 5-amino-1-(5-phospho-D-ribosyl)imidazole-4-carboxylate + H+  (cytosol)

1 2 Propanediol Catabolism
1. Alcohol dehydrogenase Propanal (ALCD3ir), EC 1.1.1.1, 1.1.1.2, 1.1.1.202, 1.1.1.21, 1.1.1.51
   H+ + NADH + Propanal ⇌ NAD+ + 1-Propanol  (cytosol)
   Genes: OIDAAP_00333 or OIDAAP_05046

Ubiquinone Biosynthesis
1. S-adenosylmethione:2-demthylmenaquinone methyltransferase (menaquinone 8) (AMMQT8)
   2-Demethylmenaquinone 8 + S-Adenosyl-L-methionine + H+ → S-Adenosyl-L-homocysteine + Menaquinol 8  (cytosol)
   Genes: OIDAAP_00506

beta-Alanine metabolism
1. Nalpha-(beta-alanyl)-L-histidine hydrolase IR (NBAHH_ir)
   L-Carnosine + H2O → Beta-Alanine + L-Histidine  (cytosol)
   Genes: OIDAAP_03220 or OIDAAP_03846 or OIDAAP_04276 or OIDAAP_05372 or OIDAAP_06110
2. B alanine pyruvate aminotransferase (APATr), EC 2.6.1.18
   Beta-Alanine + Pyruvate ⇌ L-Alanine + Malonate semialdehyde  (cytosol)
   Genes: OIDAAP_04616

Cofactor and Prosthetic Group Biosynthesis, Pantothenate and CoA Biosynthesis
1. ATP:pantetheine-4'-phosphate adenylyltransferase (APPAT), EC 2.7.7.3
   ATP + H+ + Pantetheine 4'-phosphate → Dephospho-CoA + Diphosphate  (cytosol)
   Genes: OIDAAP_06402

Nicotinate and nicotinamide metabolism
1. L-aspartate oxidase (ASPO2), EC 1.4.1.21
   L-Aspartate + NAD+ → 2 H+ + Iminoaspartate + NADH  (cytosol)
   Genes: OIDAAP_05594
2. NAPRTase (rev) (NAPRT), EC 2.4.2.11
   H+ + Nicotinate + 5-Phospho-alpha-D-ribose 1-diphosphate ⇌ Nicotinate D-ribonucleotide + Diphosphate  (cytosol)
   Genes: OIDAAP_05699

arsenate detoxification II
1. Arsenate reductase (thioredoxin) (ASR2), EC 1.20.4.1, 1.20.4.4
   Arsenate + Reduced thioredoxin + 2 H+ → Arsenite + H2O + Oxidized thioredoxin  (cytosol)
   Genes: OIDAAP_02642

Pyrimidine metabolism
1. Dihydropyrimidinase (DHPD), EC 3.5.2.2
   5,6-dihydrouracil + H2O → N-Carbamoyl-beta-alanine + H+  (cytosol)
   Genes: OIDAAP_01718 or OIDAAP_03262
2. Beta-ureidopropionase (BUPN), EC 3.5.1.6
   N-Carbamoyl-beta-alanine + H2O + 2 H+ → Beta-Alanine + CO2 + Ammonium  (cytosol)
   Genes: OIDAAP_00105

ROS Detoxification
1. Catalase (CAT), EC 1.11.1.21, 1.11.1.6
   2 Hydrogen peroxide → 2 H2O + O2  (cytosol)
   Genes: OIDAAP_00450
2. Superoxide dismutase (SPODM), EC 1.15.1.1
   2 H+ + 2 Superoxide anion → Hydrogen peroxide + O2  (cytosol)
   Genes: OIDAAP_01304 or OIDAAP_01821 or OIDAAP_02322

Carbon metabolism
1. MNXR26399 (COCO2)
   Carbon monoxide + 2 Oxidized ferredoxin + H2O ⇌ CO2 + 2 Reduced ferredoxin + 2 H+  (cytosol)
   Genes: OIDAAP_05513 and OIDAAP_05514 and OIDAAP_05515

Sulfite metabolism
1. Cyanide sulfurtransferase (CYANST), EC 2.8.1.1
   Hydrogen cyanide + Thiosulfate → H+ + Sulfite + Thiocyanate  (cytosol)
   Genes: OIDAAP_06076 or OIDAAP_06196

Energy Metabolism
1. Cytochrome-c oxidase (2 protons translocated) periplasm (CYOO2pp), EC 1.9.3.1
   2 Ferrocytochrome C [cytosol] + 4 H+ [cytosol] + 0.5 O2 [cytosol] → 2 Ferricytochrome c [cytosol] + H2O [cytosol] + 2 H+ [periplasm]
   Genes: OIDAAP_00483
2. Menaquinone cytochrome oxidoreductase (periplasmic) 3 proton translocated / 2e- (CYTMQOR3pp)
   2 Ferricytochrome c [cytosol] + H+ [cytosol] + Menaquinol 8 [cytosol] → 2 Ferrocytochrome C [cytosol] + 3 H+ [periplasm] + Menaquinone 8 [cytosol]

Fatty acid biosynthesis
1. PE160 desaturase  pe C160  pe C161d9 (DESATPE160)
   2 H+ + 2 NADPH + 2 O2 + Phosphatidylethanolamine (dihexadecanoyl, n-C16:0) → 4 H2O + 2 NADP+ + Phosphatidylethanolamine (dihexadec-9enoyl, n-C16:1)  (cytosol)
2. PG160 desaturase  pg C160  pg C161d9 (DESATPG160)
   2 H+ + 2 NADPH + 2 O2 + Phosphatidylglycerol (dihexadecanoyl, n-C16:0) → 4 H2O + 2 NADP+ + Phosphatidylglycerol (dihexadec-9-enoyl, n-C16:1)  (cytosol)

Riboflavin metabolism
1. GTP cyclohydrolase II (GTPCII)
   GTP + 3 H2O → 2 5 Diamino 6 hydroxy 4 5 phosphoribosylamino pyrimidine + Formate + 2 H+ + Diphosphate  (cytosol)
   Genes: OIDAAP_04820 or OIDAAP_04964
2. Diaminohydroxyphosphoribosylaminopyrimidine deaminase (DHPPDA)
   2 5 Diamino 6 hydroxy 4 5 phosphoribosylamino pyrimidine + H2O + H+ → 5-Amino-6-(5'-phosphoribosylamino)uracil + Ammonium  (cytosol)

Inositol Metabolism
1. D-2,3-Diketo 4-deoxy-epi-inositol dehydratase (DKDID), EC 3.7.1
   D-2,3-Diketo 4-deoxy-epi-inositol + H2O → 2-Deoxy-5-keto-D-gluconic acid + H+  (cytosol)
   Genes: OIDAAP_03526 and OIDAAP_03528

Methane metabolism
1. Formate dehydrogenase (FDH), EC 1.2.1.2
   Formate + NAD+ → CO2 + NADH  (cytosol)
   Genes: OIDAAP_00292 or OIDAAP_00872 or OIDAAP_03288 or OIDAAP_03425 or OIDAAP_06267 or (OIDAAP_00289 and OIDAAP_00290 and OIDAAP_00291) or (OIDAAP_00008 and OIDAAP_00009 and OIDAAP_00010 and OIDAAP_00011)

PEP-dependent transporter
1. FUCpts
   L-fuculose [extracellular space] + Phosphoenolpyruvate [cytosol] → L-Fuculose 1-phosphate [cytosol] + Pyruvate [cytosol]
2. D-sorbitol transport via PEP:Pyr PTS (SBTpts)
   Phosphoenolpyruvate [cytosol] + D-Sorbitol [extracellular space] → Pyruvate [cytosol] + D-Sorbitol 6-phosphate [cytosol]
   Genes: OIDAAP_02598 and OIDAAP_03569

Galactose metabolism
1. Galactose-6-phosphate isomerase (GAL6PI)
   D-Galactose 6-phosphate ⇌ D-Tagatose 6-phosphate  (cytosol)
   Genes: OIDAAP_00729
2. Aldose 1-epimerase (galactose) (GALM2), EC 5.1.3.3
   Beta D-Galactose → D-Galactose  (cytosol)
   Genes: OIDAAP_02112

One carbon pool by folate
1. Glycine cleavage complex (GCCb), EC 2.1.2.10
   S Aminomethyldihydrolipoylprotein CH6NS2X + 5,6,7,8-Tetrahydrofolate → Dihydrolipolprotein H2S2X + 5,10-Methylenetetrahydrofolate + Ammonium  (cytosol)
   Genes: OIDAAP_02416

Vitamin B12 and protoheme metabolism
1. GDOCBIK
   Adenosyl cobinamide + GTP ⇌ Adenosyl cobinamide phosphate + GDP + H+  (cytosol)
   Genes: OIDAAP_02862

Membrane Metabolism
1. GGLUCT2
   5 L Glutamyl L alanine → 5-Oxoproline + L-Alanine  (cytosol)
2. MCBTS3
   ATP + (R)-3-Hydroxybutanoate + 2 L-Lysine + 2 NADP+ + 3.5 O2 + Octanoyl-CoA (n-C8:0CoA) + Salicylate + L-Serine → ADP + Carboxymycobactin T (R=8 carbon, final carbon is carboxyl group) + CO2 + CoA + 5 H2O + 2 H+ + 2 NADPH + Phosphate  (cytosol)
   Genes: OIDAAP_04818

Photorespiration/Glyoxylate Degredation
1. Gylcine dehydrogenase (deamidating) (GLYDHDA)
   Glyoxylate + H+ + NADH + Ammonium → Glycine + H2O + NAD+  (cytosol)
   Genes: OIDAAP_01313
2. Oxalate decarboxylase (OXADC), EC 4.1.1.2
   H+ + Oxalate → CO2 + Formate  (cytosol)
   Genes: OIDAAP_00459 or OIDAAP_02179

Calvin cycle/Pentose phosphate pathway
1. Glyoxalase I; Ni-dependent (GLYOX_1), EC 4.4.1.5
   (R)-S-Lactoylglutathione ⇌ Reduced glutathione + Methylglyoxal  (cytosol)
   Genes: OIDAAP_02113

Phenylacetyl-CoA pathway
1. 3-hydroxyadipyl-CoA dehydrogenase (HADPCOADH)
   (3S)-3-Hydroxyadipyl-CoA → Hydrogen + 3-Oxoadipyl-CoA  (cytosol)
   Genes: OIDAAP_05192

Polyprenyl Metabolism
1. HMEDS
   2-C-methyl-D-erythritol 2,4-cyclodiphosphate + 2 Reduced ferredoxin → 2 Oxidized ferredoxin + H2O + Hmbpp c  (cytosol)
   Genes: OIDAAP_04347
2. HMEDR
   2 H+ + Hmbpp c + NADH → H2O + Isopentenyl diphosphate + NAD+  (cytosol)
   Genes: OIDAAP_02439

Aromatic Compounds Degradation, Toluene Pathway
1. 2 hydroxymuconic semi aldehyde (HMSH), EC 3.7.1.9
   2-Hydroxymuconate semialdehyde + H2O → Formate + 2 H+ + 2-Oxopent-4-enoate  (cytosol)

Citrate cycle (TCA cycle)
1. Isocitrate dehydrogenase (NAD) (ICDHx), EC 1.1.1.286, 1.1.1.41
   Isocitrate + NAD+ ⇌ 2-Oxoglutarate + CO2 + NADH  (cytosol)
   Genes: OIDAAP_01786

Inorganic polyphosphates metabolism
1. Inorganic diphosphatase (IDPh_1)
   H2O + Diphosphate → 2 Phosphate + H+  (cytosol)
   Genes: OIDAAP_03779

Fatty acid elongation
1. B-ketoacyl synthetase (palmitate, n-C16:0) (KAS8), EC 2.3.1.41, 2.3.1.85
   Acetyl-CoA + 20 H+ + 7 Malonyl CoA + 14 NADPH → 7 CO2 + 8 CoA + 6 H2O + Hexadecanoate (n-C16:0) + 14 NADP+  (cytosol)
   Genes: OIDAAP_00672 or (OIDAAP_04172 and OIDAAP_06385 and OIDAAP_06388) or (OIDAAP_04172 and OIDAAP_04813 and OIDAAP_06385 and OIDAAP_06388)

Terpenoid backbone biosynthesis
1. MECDPDH4E
   2-C-methyl-D-erythritol 2,4-cyclodiphosphate + Reduced ferredoxin + H+ ⇌ Oxidized ferredoxin + 1-hydroxy-2-methyl-2-(E)-butenyl 4-diphosphate + H2O  (cytosol)
   Genes: OIDAAP_04347
2. 2C-methyl-D-erythritol 2,4 cyclodiphosphate dehydratase (MECDPDH_syn)
   2-C-methyl-D-erythritol 2,4-cyclodiphosphate + NADPH → 1-hydroxy-2-methyl-2-(E)-butenyl 4-diphosphate + H2O + NADP+  (cytosol)
   Genes: OIDAAP_04347

Cysteine and methionine metabolism
1. METRR
   L-Methionine ⇌ D-Methionine  (cytosol)
   Genes: OIDAAP_02215

Cell Wall/Membrane/Envelope Metabolism
1. Myo-inositol 1-phosphatase (MI1PP_1)
   H2O + 1D-myo-Inositol 1-phosphate → Myo-Inositol + Phosphate  (cytosol)
   Genes: OIDAAP_02453
2. UDP-N-acetylglucosamine diphosphorylase (UAGDP_1)
   N-Acetyl-D-glucosamine 1-phosphate + UTP + H+ → Diphosphate + UDP-N-acetyl-D-glucosamine  (cytosol)
   Genes: OIDAAP_06176

Mannitol Metabolism
1. Mannitol dehydrogenase (fructose) (MNLDH2), EC 1.1.1.11, 1.1.1.67
   D-Mannitol + NAD+ → D-Fructose + H+ + NADH  (cytosol)
   Genes: OIDAAP_04969
2. Mannitol dehydrogenase (MNLDHr), EC 1.1.1.255
   D-Mannitol + NAD+ ⇌ H+ + D-Mannose + NADH  (cytosol)
   Genes: OIDAAP_04969

Nitrite metabolism
1. NAR_syn_2
   Reduced ferredoxin + 2 H+ + Nitrate → Oxidized ferredoxin + H2O + Nitrite  (cytosol)
   Genes: OIDAAP_05537

Respiratory chain
1. NDH 1 (NDH_1)
   3 H+ [cytosol] + Menaquinone 6 [cytosol] + NADPH [cytosol] → 2 H+ [extracellular space] + Menaquinol 6 [cytosol] + NADP+ [cytosol]
   Genes: OIDAAP_05886 and OIDAAP_06359

Other
1. Ammomnium proton dissociation (NH3c)
   H+ + Ammonia ⇌ Ammonium  (cytosol)
   Genes: none (spontaneous)

NO3 transport
1. Nitrate transport, extracellular (NO3t)
   Nitrate [extracellular space] ⇌ Nitrate [cytosol]
   Genes: OIDAAP_00399 or OIDAAP_00912

Biomass and maintenance functions
1. Nucleoside-triphosphatase (ATP) (NTP1), EC 3.6.1.15, 3.6.1.3, 3.6.1.5, 3.6.1.8, 3.6.3.1, 3.6.3.10, 3.6.3.11, 3.6.3.12, 3.6.3.14, 3.6.3.15, 3.6.3.16, 3.6.3.17, 3.6.3.18, 3.6.3.19, 3.6.3.2, 3.6.3.20, 3.6.3.21, 3.6.3.22, 3.6.3.23, 3.6.3.24, 3.6.3.25, 3.6.3.26, 3.6.3.27, 3.6.3.28, 3.6.3.29, 3.6.3.3, 3.6.3.30, 3.6.3.31, 3.6.3.32, 3.6.3.33, 3.6.3.34, 3.6.3.35, 3.6.3.36, 3.6.3.37, 3.6.3.38, 3.6.3.39, 3.6.3.4, 3.6.3.40, 3.6.3.41, 3.6.3.42, 3.6.3.43, 3.6.3.44, 3.6.3.46, 3.6.3.47, 3.6.3.48, 3.6.3.49, 3.6.3.5, 3.6.3.50, 3.6.3.51, 3.6.3.52, 3.6.3.53, 3.6.3.54, 3.6.3.6, 3.6.3.7, 3.6.3.8, 3.6.3.9, 3.6.4.1, 3.6.4.10, 3.6.4.11, 3.6.4.12, 3.6.4.13, 3.6.4.2, 3.6.4.3, 3.6.4.4, 3.6.4.5, 3.6.4.6, 3.6.4.7, 3.6.4.8, 3.6.4.9
   ATP + H2O → ADP + H+ + Phosphate  (cytosol)
   Genes: OIDAAP_03147
2. ATP maintenance requirement (ATPM), EC 3.6.1.15, 3.6.1.3, 3.6.1.5
   ATP + H2O → ADP + H+ + Phosphate  (cytosol)

D-Arginine and D-ornithine metabolism
1. ORNR
   Ornithine → D-Ornithine  (cytosol)
   Genes: OIDAAP_02215

ORN transport
1. Ornithine transport via ABC system (ORNabc), EC 3.6.3.21
   ATP [cytosol] + H2O [cytosol] + Ornithine [extracellular space] → ADP [cytosol] + H+ [cytosol] + Ornithine [cytosol] + Phosphate [cytosol]
   Genes: OIDAAP_06112

Porphyrin and chlorophyll metabolism
1. PC2DHG
   Dihydrosirohydrochlorin + NADP+ → H+ + NADPH + Sirohydrochlorin  (cytosol)
   Genes: OIDAAP_06202

Aromatic Compounds Degradation, Phenylacetyl CoA Catabolom
1. PhenylethylalcoholPQQ oxidoreductase (PEAOpp)
   Phenylethyl alcohol + Pyrroloquinoline-quinone + H+ → Phenylacetaldehyde + Reduced pyrroloquinoline-quinone  (periplasm)
   Genes: OIDAAP_01403

Glyoxylate Biosynthesis
1. PHCHGS
   L 1 Pyrroline 3 hydroxy 5 carboxylate + H2O + H+ ⇌ L 4 Hydroxyglutamate semialdehyde  (cytosol)

Aromatic Compounds Degradation, Homogentisate pathway
1. L Phenylalanine tetrahydrobiopterinoxygen oxidoreductase  Tetrahydromonapterin (PHETHPTOX3)
   O2 + L-Phenylalanine + Tetrahydromonapterin → Dihydromonapterin + H2O + L-Tyrosine  (cytosol)
   Genes: OIDAAP_02047 and OIDAAP_05361

Pantothenate and CoA biosynthesis
1. PNCDC_1
   H+ + N-Pantothenoylcysteine ⇌ CO2 + Pantetheine  (cytosol)

Translation
1. Pseudouridylate synthase (PSUDS)
   Alpha-D-Ribose 5-phosphate + Uracil → H2O + Pseudouridine 5 phosphate  (cytosol)
   Genes: OIDAAP_03684 or OIDAAP_05752

Vitamin B6 metabolism
1. Pyridoxine oxidase (PYDXNO), EC 1.1.3.12, 1.4.3.5
   O2 + Pyridoxine → Hydrogen peroxide + Pyridoxal  (cytosol)
   Genes: OIDAAP_04810
2. Pyridoxine:NADP+ 4-oxidoreductase (PYDXOR), EC 1.1.1.65
   H+ + NADPH + Pyridoxal → NADP+ + Pyridoxine  (cytosol)
   Genes: OIDAAP_02354

Pyridoxine Metabolism
1. Pyridoxal oxidase (PYDXO), EC 1.4.3.5
   2 Hydrogen peroxide + Pyridoxamine → 2 H2O + Ammonium + 0.5 O2 + Pyridoxal  (cytosol)
   Genes: OIDAAP_04810

Raffinose Metabolism
1. Raffinose hydrolyzing enzyme (RAFH), EC 3.2.1.26
   H2O + Raffinose → D-Fructose + Melibiose  (cytosol)

Thiamine metabolism
1. Thiaminase (TMN), EC 3.5.99.2
   H2O + Thiamin → 4-Amino-5-hydroxymethyl-2-methylpyrimidine + 4-Methyl-5-(2-hydroxyethyl)-thiazole + H+  (cytosol)
   Genes: OIDAAP_00948 or OIDAAP_04427

Aminosugar metabolism
1. UDP-N-acetyl-D-glucosamine 2-epimerase (Hydrolysis) (UAG2EMA), EC 3.2.1.183, 5.1.3.14, 5.1.3.7
   H2O + UDP-N-acetyl-D-glucosamine ⇌ N-Acetyl-D-mannosamine + H+ + UDP  (cytosol)
   Genes: OIDAAP_04082 or OIDAAP_04878
2. UDP-N-acetylglucosamine 4-epimerase (UAG4Ei), EC 5.1.3.2, 5.1.3.7
   UDP-N-acetyl-D-glucosamine ⇌ UDP-N-acetyl-D-galactosamine  (cytosol)
   Genes: OIDAAP_04082

UREA CYCLE
1. Urease (UREA), EC 3.5.1.5
   H2O + 2 H+ + Urea → CO2 + 2 Ammonium  (cytosol)
   Genes: OIDAAP_02106 or (OIDAAP_02101 and OIDAAP_02108) or (OIDAAP_02100 and OIDAAP_02101 and OIDAAP_02102 and OIDAAP_02106 and OIDAAP_02110)

Xylan Metabolism
1. Xylanase (endo-acting) (extracellular) (XYLe)
   H2O + Xylan (8 backbone units, 2 glcur side chain) → 2 Xylan (4 backbone units, 1 glcur side chain)  (extracellular space)
   Genes: OIDAAP_03486